Fructose and mannose metabolism in an organism or community that the file does not name
Subsystem of CL_bin_8_pep (JianfengLiu1/Biohydrogen_GEMs_iMeta), a genome-scale metabolic model of an organism or community that the file does not name. It holds 4 reactions and 2 genes.
The model file names no subsystems; reactions are grouped by the subsystem or pathway that their identifiers have in BiGG, VMH, KEGG or MetaCyc, so a group may be only a fragment of its pathway.

- CTP + D-Fructose 6-phosphate => CDP + D-Fructose 1,6-bisphosphate + H+ in the cytosol. CD6P, encoded by CL_bin_8_GM001238.
- D-Fructose 6-phosphate + ITP => D-Fructose 1,6-bisphosphate + H+ + IDP in the cytosol. ID6P, encoded by CL_bin_8_GM001238.
- GTP + H+ + D-Mannose 1-phosphate => GDP-D-mannose + Diphosphate in the cytosol. Mannose 1 phosphate guanylyltransferase (EC 2.7.7.13), encoded by CL_bin_8_GM001202.
- D-Fructose 6-phosphate + UTP => D-Fructose 1,6-bisphosphate + H+ + UDP in the cytosol. UTP:D-fructose-6-phosphate 1-phosphotransferase EC:2.7.1.11, encoded by CL_bin_8_GM001238.

Genes: CL_bin_8_GM001238, CL_bin_8_GM001202